One subsystem of Reduced_model_CF_ZeLa_P8_Bio147 (LewisLabUCSD/iCHO3K), a genome-scale metabolic model of an organism or community that the file does not name: 4 reactions and 5 genes.

- o2 + 2 3-sulfino-l-alanine → 2 l-cysteate in the cytosol. cysteinesulfinic acid oxidase, no gene assigned.
- H+ + 3-sulfino-l-alanine ⇌ co2 + hypotaurine; 2-aminoethanesulfinic acid in the cytosol. 3-Sulfino-L-alanine carboxy-lyase, reversible, encoded by Gadl1 or Gad1 or Gad2.
- o2 + cysteamine → H+ + hypotaurine; 2-aminoethanesulfinic acid in the cytosol. Cysteamine dioxygenase (EC 1.13.11.19), encoded by LOC113833430.
- 2 sodium [cytosol] + chloride [cytosol] + taurine c2h7no3s [cytosol] ⇌ 2 sodium [peroxisome] + chloride [peroxisome] + taurine c2h7no3s [peroxisome]. taurine transport (sodium symport) (cytosol to peroxisome), encoded by Slc6a6.

Genes: Gadl1, Gad1, Gad2, LOC113833430, Slc6a6

Subsystem: TAURINE AND HYPOTAURINE METABOLISM